# Nucleotide metabolism - Mameliella alba
KEGG pathway malu01232
Organism: Mameliella alba (Prokaryotes > Bacteria > Alphaproteobacteria > Mameliella)
The steps and any description are KEGG's general ones. This genome's genes are matched to them by orthology.
Class: Pathway map

[Guanine ribonucleotide biosynthesis, IMP => GDP,GTP (module M00050, complete in this genome)]
1. IMP => Xanthosine 5'-phosphate. IMP + NAD+ + H2O <=> Xanthosine 5'-phosphate + NADH + H+ (R01130, EC 1.1.1.205). Catalysed by IMP dehydrogenase: guaB (KU6B_24710).
2. Xanthosine 5'-phosphate => GMP. ATP + Xanthosine 5'-phosphate + Ammonia <=> AMP + Diphosphate + GMP (R01230, EC 6.3.5.2). Catalysed by GMP synthase (glutamine-hydrolysing): guaA_1 (KU6B_11510), KU6B_21980, guaA_2 (KU6B_31170), KU6B_35710. Alternatively: ATP + Xanthosine 5'-phosphate + L-Glutamine + H2O <=> AMP + Diphosphate + GMP + L-Glutamate (R01231, EC 6.3.5.2). Catalysed by GMP synthase (glutamine-hydrolysing): guaA_1, KU6B_21980, guaA_2, KU6B_35710.
3. GMP <=> GDP. ATP + GMP <=> ADP + GDP (R00332, EC 2.7.4.8). Catalysed by guanylate kinase: gmk (KU6B_27520).
4. GDP <=> GTP. ATP + GDP <=> ADP + GTP (R00330, EC 2.7.4.6). Catalysed by nucleoside-diphosphate kinase: ndk (KU6B_22770).

[Pyrimidine ribonucleotide biosynthesis, UMP => UDP/UTP,CDP/CTP (module M00052, complete in this genome)]
1. UMP <=> UDP. ATP + UMP <=> ADP + UDP (R00158, EC 2.7.4.22). Catalysed by uridylate kinase: KU6B_28930.
2. UDP <=> UTP. ATP + UDP <=> ADP + UTP (R00156, EC 2.7.4.6). Catalysed by nucleoside-diphosphate kinase: ndk.
3. UTP => CTP. ATP + UTP + Ammonia <=> ADP + Orthophosphate + CTP (R00571, EC 6.3.4.2). Catalysed by CTP synthase: pyrG (KU6B_37200). Alternatively: ATP + UTP + L-Glutamine + H2O <=> ADP + Orthophosphate + CTP + L-Glutamate (R00573, EC 6.3.4.2). Catalysed by CTP synthase: pyrG.
4. CTP <=> CDP. ATP + CDP <=> ADP + CTP (R00570, EC 2.7.4.6). Catalysed by nucleoside-diphosphate kinase: ndk.

[Adenine ribonucleotide degradation, AMP => Urate (module M00958, complete in this genome)]
1. AMP => IMP. Reaction R00181. No gene is listed for this step.
2. IMP => Inosine. IMP + H2O <=> Inosine + Orthophosphate (R01126, EC 3.1.3.5). Catalysed by 5'-nucleotidase: KU6B_44320; 5'/3'-nucleotidase: surE (KU6B_30580); 5'-nucleotidase / UDP-sugar diphosphatase: KU6B_45270.
3. From the substrate of step 1: AMP => Adenosine. AMP + H2O <=> Adenosine + Orthophosphate (R00183, EC 3.1.3.5). Catalysed by 5'-nucleotidase: KU6B_44320; 5'/3'-nucleotidase: surE; 5'-nucleotidase / UDP-sugar diphosphatase: KU6B_45270.
4. Adenosine => Inosine. Adenosine + H2O <=> Inosine + Ammonia (R01560, EC 3.5.4.4). Catalysed by adenosine deaminase: add (KU6B_44560); purine-nucleoside/S-methyl-5'-thioadenosine phosphorylase / adenosine deaminase: KU6B_50720.
5. Inosine <=> Hypoxanthine. Inosine + Orthophosphate <=> Hypoxanthine + alpha-D-Ribose 1-phosphate (R01863, EC 2.4.2.1). Catalysed by purine-nucleoside phosphorylase: deoD (KU6B_41690); purine-nucleoside/S-methyl-5'-thioadenosine phosphorylase / adenosine deaminase: KU6B_50720.
6. Hypoxanthine => Xanthine. Hypoxanthine + NAD+ + H2O <=> Xanthine + NADH + H+ (R01768, EC 1.17.1.4). Catalysed by xanthine dehydrogenase molybdenum-binding subunit: KU6B_09750; xanthine dehydrogenase FAD-binding subunit: KU6B_05120; xanthine dehydrogenase small subunit: xdhA (KU6B_09440), KU6B_10320; xanthine dehydrogenase large subunit: KU6B_09430, xdhB1 (KU6B_10330).
7. Xanthine => Urate. Xanthine + NAD+ + H2O <=> Urate + NADH + H+ (R02103, EC 1.17.1.4). Catalysed by xanthine dehydrogenase molybdenum-binding subunit: KU6B_09750; xanthine dehydrogenase FAD-binding subunit: KU6B_05120; xanthine dehydrogenase small subunit: xdhA, KU6B_10320; xanthine dehydrogenase large subunit: KU6B_09430, xdhB1.

[Adenine ribonucleotide biosynthesis, IMP => ADP,ATP (module M00049, complete in this genome)]
1. IMP => N6-(1,2-Dicarboxyethyl)-AMP. GTP + IMP + L-Aspartate <=> GDP + Orthophosphate + N6-(1,2-Dicarboxyethyl)-AMP (R01135, EC 6.3.4.4). Catalysed by adenylosuccinate synthase: purA (KU6B_37470).
2. N6-(1,2-Dicarboxyethyl)-AMP => AMP. N6-(1,2-Dicarboxyethyl)-AMP <=> Fumarate + AMP (R01083, EC 4.3.2.2). Catalysed by adenylosuccinate lyase: purB (KU6B_20230).
3. AMP <=> ADP. ATP + AMP <=> 2 ADP (R00127, EC 2.7.4.3). Catalysed by adenylate kinase: adk_1 (KU6B_03940), adk_2 (KU6B_33390).
4. ADP <=> ATP. ATP + NDP <=> ADP + Nucleoside triphosphate (R00331, EC 2.7.4.6). Catalysed by nucleoside-diphosphate kinase: ndk.

[Guanine ribonucleotide degradation, GMP => Urate (module M00959, complete in this genome)]
1. GMP => Guanosine. GMP + H2O <=> Guanosine + Orthophosphate (R01227, EC 3.1.3.5). Catalysed by 5'-nucleotidase: KU6B_44320; 5'/3'-nucleotidase: surE; 5'-nucleotidase / UDP-sugar diphosphatase: KU6B_45270.
2. Guanosine <=> Guanine. Guanosine + Orthophosphate <=> Guanine + alpha-D-Ribose 1-phosphate (R02147, EC 2.4.2.1). Catalysed by purine-nucleoside phosphorylase: deoD; purine-nucleoside/S-methyl-5'-thioadenosine phosphorylase / adenosine deaminase: KU6B_50720.
3. Guanine => Xanthine. Guanine + H2O <=> Xanthine + Ammonia (R01676, EC 3.5.4.3). Catalysed by guanine deaminase: KU6B_06040, KU6B_10360, KU6B_37120, KU6B_37130.
4. Xanthine => Urate. Reaction R02103 (KU6B_09750, KU6B_05120, xdhA, KU6B_10320, KU6B_09430, xdhB1), as in step 7 of module M00958.

[Deoxyribonucleotide biosynthesis, ADP/GDP/CDP/UDP => dATP/dGTP/dCTP/dUTP (module M00053, partly present)]
1. ADP => dADP. dADP + Thioredoxin disulfide + H2O <=> Thioredoxin + ADP (R02017, EC 1.17.4.1). Catalysed by ribonucleoside-diphosphate reductase alpha chain: KU6B_09850, nrd (KU6B_27800).
2. dADP <=> dATP. ATP + dADP <=> ADP + dATP (R01137, EC 2.7.4.6). Catalysed by nucleoside-diphosphate kinase: ndk.
3. New starting compound: GDP => dGDP. dGDP + Thioredoxin disulfide + H2O <=> GDP + Thioredoxin (R02019, EC 1.17.4.1). Catalysed by ribonucleoside-diphosphate reductase alpha chain: KU6B_09850, nrd.
4. dGDP <=> dGTP. ATP + dGDP <=> ADP + dGTP (R01857, EC 2.7.4.6). Catalysed by nucleoside-diphosphate kinase: ndk.
5. New starting compound: CDP => dCDP. dCDP + Thioredoxin disulfide + H2O <=> Thioredoxin + CDP (R02024, EC 1.17.4.1). Catalysed by ribonucleoside-diphosphate reductase alpha chain: KU6B_09850, nrd.
6. dCDP <=> dCTP. ATP + dCDP <=> ADP + dCTP (R02326, EC 2.7.4.6). Catalysed by nucleoside-diphosphate kinase: ndk.
7. New starting compound: UDP <=> dUDP. dUDP + Thioredoxin disulfide + H2O <=> Thioredoxin + UDP (R02018, EC 1.17.4.1). Catalysed by ribonucleoside-diphosphate reductase alpha chain: KU6B_09850, nrd.
8. dUDP <=> dUTP. ATP + dUDP <=> ADP + dUTP (R02331, EC 2.7.4.6). Catalysed by nucleoside-diphosphate kinase: ndk.

[Pyrimidine deoxyribonucleotide biosynthesis, UDP => dTTP (module M00938, partly present)]
1. UDP <=> dUDP. Reaction R02018 (KU6B_09850, nrd), as in step 7 of module M00053.
2. dUDP <=> dUTP. Reaction R02331 (ndk), as in step 8 of module M00053.
3. dUTP => dUMP. dUTP + H2O <=> dUMP + Diphosphate (R02100, EC 3.6.1.23). Catalysed by dUTP diphosphatase: dut (KU6B_49720).
4. dUMP => dTMP. dUMP + 5,10-Methylenetetrahydrofolate <=> Dihydrofolate + dTMP (R02101, EC 2.1.1.45). Catalysed by thymidylate synthase: thyA (KU6B_48470).
5. dTMP => dTDP. ATP + dTMP <=> ADP + dTDP (R02094, EC 2.7.4.9). Catalysed by dTMP kinase: tmk (KU6B_35280).
6. dTDP <=> dTTP. ATP + dTDP <=> ADP + dTTP (R02093, EC 2.7.4.6). Catalysed by nucleoside-diphosphate kinase: ndk.

[Further reactions]
* AMP => Adenine. AMP + H2O <=> Adenine + D-Ribose 5-phosphate (R00182, EC 3.2.2.4). Catalysed by AMP nucleosidase: amn (KU6B_42200).
* Adenine <=> AMP. AMP + Diphosphate <=> Adenine + 5-Phospho-alpha-D-ribose 1-diphosphate (R00190, EC 2.4.2.7). Catalysed by adenine phosphoribosyltransferase: KU6B_29490, apt (KU6B_38720).
* Adenine => Hypoxanthine. Adenine + H2O <=> Hypoxanthine + Ammonia (R01244, EC 3.5.4.2). Catalysed by adenine deaminase: ade (KU6B_08430).
* Hypoxanthine => IMP. IMP + Diphosphate <=> Hypoxanthine + 5-Phospho-alpha-D-ribose 1-diphosphate (R01132, EC 2.4.2.8). Catalysed by hypoxanthine phosphoribosyltransferase: HPRT (KU6B_31000).
* dGTP => Deoxyguanosine. dGTP + H2O <=> Deoxyguanosine + Triphosphate (R01856, EC 3.1.5.1). Catalysed by dGTPase: dgt (KU6B_28660).
* dGMP => Deoxyguanosine. dGMP + H2O <=> Deoxyguanosine + Orthophosphate (R01968, EC 3.1.3.5, 3.1.3.89). Catalysed by 5'-nucleotidase: KU6B_44320; 5'/3'-nucleotidase: surE; 5'-nucleotidase: KU6B_54060; 5'-nucleotidase / UDP-sugar diphosphatase: KU6B_45270.
* Deoxyguanosine <=> Guanine. Deoxyguanosine + Orthophosphate <=> Guanine + 2-Deoxy-D-ribose 1-phosphate (R01969, EC 2.4.2.1). Catalysed by purine-nucleoside phosphorylase: deoD.
* Guanine => GMP. GMP + Diphosphate <=> Guanine + 5-Phospho-alpha-D-ribose 1-diphosphate (R01229, EC 2.4.2.22, 2.4.2.8). Catalysed by hypoxanthine phosphoribosyltransferase: HPRT; xanthine phosphoribosyltransferase: gpt (KU6B_27870).
* dGMP <=> dGDP. ATP + dGMP <=> ADP + dGDP (R02090, EC 2.7.4.8). Catalysed by guanylate kinase: gmk.
* Cytosine => Uracil. Cytosine + H2O <=> Uracil + Ammonia (R00974, EC 3.5.4.1). Catalysed by cytosine/creatinine deaminase: KU6B_09670, codAch2 (KU6B_11530), KU6B_26700, KU6B_29420, KU6B_55470.
* Uracil => UMP. UMP + Diphosphate <=> Uracil + 5-Phospho-alpha-D-ribose 1-diphosphate (R00966, EC 2.4.2.9). Catalysed by uracil phosphoribosyltransferase: upp (KU6B_44550).
* UMP => Uridine. UMP + H2O <=> Uridine + Orthophosphate (R00963, EC 3.1.3.5). Catalysed by 5'-nucleotidase: KU6B_44320; 5'/3'-nucleotidase: surE; 5'-nucleotidase / UDP-sugar diphosphatase: KU6B_45270.
* CMP => Cytidine. CMP + H2O <=> Cytidine + Orthophosphate (R00511, EC 3.1.3.5). Catalysed by 5'-nucleotidase: KU6B_44320; 5'/3'-nucleotidase: surE; 5'-nucleotidase / UDP-sugar diphosphatase: KU6B_45270.
* CMP <=> CDP. ATP + CMP <=> ADP + CDP (R00512, EC 2.7.4.25). Catalysed by CMP/dCMP kinase: cmk (KU6B_47210).
* Cytidine => Uridine. Cytidine + H2O <=> Uridine + Ammonia (R01878, EC 3.5.4.5). Catalysed by cytidine deaminase: cdd (KU6B_44590).
* dUMP => dUDP. ATP + dUMP <=> ADP + dUDP (R02098, EC 2.7.4.9). Catalysed by dTMP kinase: tmk.
* dUMP => Deoxyuridine. dUMP + H2O <=> Deoxyuridine + Orthophosphate (R02102, EC 3.1.3.5, 3.1.3.89). Catalysed by 5'-nucleotidase: KU6B_44320; 5'/3'-nucleotidase: surE; 5'-nucleotidase: KU6B_54060; 5'-nucleotidase / UDP-sugar diphosphatase: KU6B_45270.
* Deoxyuridine => dUMP. ATP + Deoxyuridine <=> ADP + dUMP (R02099, EC 2.7.1.21). Catalysed by thymidine kinase: tdk (KU6B_02770).
* dCMP => Deoxycytidine. dCMP + H2O <=> Deoxycytidine + Orthophosphate (R01664, EC 3.1.3.5, 3.1.3.89). Catalysed by 5'-nucleotidase: KU6B_44320; 5'/3'-nucleotidase: surE; 5'-nucleotidase: KU6B_54060; 5'-nucleotidase / UDP-sugar diphosphatase: KU6B_45270.
* dCMP <=> dCDP. ATP + dCMP <=> ADP + dCDP (R01665, EC 2.7.4.25). Catalysed by CMP/dCMP kinase: cmk.
* Deoxycytidine => Deoxyuridine. Deoxycytidine + H2O <=> Deoxyuridine + Ammonia (R02485, EC 3.5.4.5). Catalysed by cytidine deaminase: cdd.
* dCTP => dUTP. dCTP + H2O <=> dUTP + Ammonia (R02325, EC 3.5.4.13). Catalysed by dCTP deaminase: dcd (KU6B_28580).
* dTMP => Thymidine. dTMP + H2O <=> Thymidine + Orthophosphate (R01569, EC 3.1.3.5, 3.1.3.89). Catalysed by 5'-nucleotidase: KU6B_44320; 5'/3'-nucleotidase: surE; 5'-nucleotidase: KU6B_54060; 5'-nucleotidase / UDP-sugar diphosphatase: KU6B_45270.
* Thymidine => dTMP. ATP + Thymidine <=> ADP + dTMP (R01567, EC 2.7.1.21). Catalysed by thymidine kinase: tdk.
* Thymidine <=> Thymine. Thymidine + Orthophosphate <=> Thymine + 2-Deoxy-D-ribose 1-phosphate (R01570, EC 2.4.2.4). Catalysed by thymidine phosphorylase: deoA (KU6B_44580).
* dTTP => dTMP. dTTP + H2O <=> dTMP + Diphosphate (R11323, EC 3.6.1.9, 3.6.1.-). Catalysed by nucleoside triphosphate diphosphatase: KU6B_22570; nucleoside triphosphate pyrophosphatase: KU6B_38420, KU6B_54800.
* Adenosine <=> Adenine. Adenosine + Orthophosphate <=> Adenine + alpha-D-Ribose 1-phosphate (R01561, EC 2.4.2.1). Catalysed by purine-nucleoside phosphorylase: deoD; purine-nucleoside/S-methyl-5'-thioadenosine phosphorylase / adenosine deaminase: KU6B_50720.
* Xanthine => Xanthosine 5'-phosphate. Xanthosine 5'-phosphate + Diphosphate <=> Xanthine + 5-Phospho-alpha-D-ribose 1-diphosphate (R02142, EC 2.4.2.22, 2.4.2.8). Catalysed by hypoxanthine phosphoribosyltransferase: HPRT; xanthine phosphoribosyltransferase: gpt.
* Xanthosine 5'-phosphate => Xanthosine. Xanthosine 5'-phosphate + H2O <=> Xanthosine + Orthophosphate (R02719, EC 3.1.3.5). Catalysed by 5'-nucleotidase: KU6B_44320; 5'/3'-nucleotidase: surE; 5'-nucleotidase / UDP-sugar diphosphatase: KU6B_45270.
* Xanthosine <=> Xanthine. Xanthosine + Orthophosphate <=> Xanthine + alpha-D-Ribose 1-phosphate (R02297, EC 2.4.2.1). Catalysed by purine-nucleoside phosphorylase: deoD.
* ATP => AMP. ATP + H2O <=> AMP + Diphosphate (R00087, EC 3.6.1.9). Catalysed by nucleoside triphosphate diphosphatase: KU6B_22570.
* GTP => GMP. GTP + H2O <=> GMP + Diphosphate (R00426, EC 3.6.1.9). Catalysed by nucleoside triphosphate diphosphatase: KU6B_22570.
* UTP => UMP. UTP + H2O <=> UMP + Diphosphate (R00662, EC 3.6.1.9, 3.6.1.-). Catalysed by nucleoside triphosphate diphosphatase: KU6B_22570; nucleoside triphosphate pyrophosphatase: KU6B_38420, KU6B_54800.
* CTP => CMP. CTP + H2O <=> CMP + Diphosphate (R00515, EC 3.6.1.9, 3.6.1.-). Catalysed by nucleoside triphosphate diphosphatase: KU6B_22570; nucleoside triphosphate pyrophosphatase: KU6B_38420, KU6B_54800.
* XTP => Xanthosine 5'-phosphate. XTP + H2O <=> Xanthosine 5'-phosphate + Diphosphate (R02720, EC 3.6.1.66). Catalysed by XTP/dITP diphosphohydrolase: ham1 (KU6B_54720).
* dIDP <=> dITP. ATP + dIDP <=> ADP + dITP (R03530, EC 2.7.4.6). Catalysed by nucleoside-diphosphate kinase: ndk.
* dITP => 2'-Deoxyinosine 5'-phosphate. dITP + H2O <=> 2'-Deoxyinosine 5'-phosphate + Diphosphate (R03531, EC 3.6.1.66). Catalysed by XTP/dITP diphosphohydrolase: ham1.
* 2'-Deoxyinosine 5'-phosphate => Deoxyinosine. 2'-Deoxyinosine 5'-phosphate + H2O <=> Deoxyinosine + Orthophosphate (R12958, EC 3.1.3.5, 3.1.3.89). Catalysed by 5'-nucleotidase: KU6B_44320; 5'/3'-nucleotidase: surE; 5'-nucleotidase: KU6B_54060; 5'-nucleotidase / UDP-sugar diphosphatase: KU6B_45270.
* Deoxyinosine <=> Hypoxanthine. Deoxyinosine + Orthophosphate <=> Hypoxanthine + 2-Deoxy-D-ribose 1-phosphate (R02748, EC 2.4.2.1). Catalysed by purine-nucleoside phosphorylase: deoD.
* IDP <=> ITP. ATP + IDP <=> ADP + ITP (R00722, EC 2.7.4.6). Catalysed by nucleoside-diphosphate kinase: ndk.
* dAMP <=> dADP. ATP + dAMP <=> ADP + dADP (R01547, EC 2.7.4.3). Catalysed by adenylate kinase: adk_1, adk_2.
* dAMP => Deoxyadenosine. dAMP + H2O <=> Deoxyadenosine + Orthophosphate (R02088, EC 3.1.3.5, 3.1.3.89). Catalysed by 5'-nucleotidase: KU6B_44320; 5'/3'-nucleotidase: surE; 5'-nucleotidase: KU6B_54060; 5'-nucleotidase / UDP-sugar diphosphatase: KU6B_45270.
* Deoxyadenosine => Deoxyinosine. Deoxyadenosine + H2O <=> Deoxyinosine + Ammonia (R02556, EC 3.5.4.4). Catalysed by adenosine deaminase: add.
* Deoxyadenosine <=> Adenine. Deoxyadenosine + Orthophosphate <=> Adenine + 2-Deoxy-D-ribose 1-phosphate (R02557, EC 2.4.2.1). Catalysed by purine-nucleoside phosphorylase: deoD.

[Modules complete in this genome]
* Adenine ribonucleotide biosynthesis, IMP => ADP,ATP (M00049)
* Guanine ribonucleotide biosynthesis, IMP => GDP,GTP (M00050)
* Pyrimidine ribonucleotide biosynthesis, UMP => UDP/UTP,CDP/CTP (M00052)
* Guanine ribonucleotide degradation, GMP => Urate (M00959)
* Adenine ribonucleotide degradation, AMP => Urate (M00958)
